Model Exported from COBRA Toolbox (emilpaulitz/PCM): Phylloquinone biosynthesis
Organism: an organism or community that the file does not name
13 reactions and 2 genes.

- Dithiothreitol + Vitamin K1 epoxide + 0.448082 prot_standard => H2O, water + Oxidized dithiothreitol + Phylloquinone in the chloroplast. phylloquinone:oxidized-dithiothreitol oxidoreductase (EC 1.17.4.4), no gene assigned. KEGG R03511; MetaNetX MNXR108218.
- H2O, water + 1,4-Dihydroxy-2-naphthoyl-CoA + 0.448082 prot_standard => 4 H+, proton + 1,4-Dihydroxy-2-naphthoate + CoA in the chloroplast. 1,4-dihydroxy-2-naphthoyl-CoA hydrolase (EC 3.1.2.28), no gene assigned. Rhea 26309, 26310; KEGG R07262; MetaNetX MNXR159798.
- Adenosine 5-triphosphate + 3 H+, proton + 2-Succinylbenzoate + CoA + 6.56457 prot_Q8VYJ1 => Adenosine 5-monophosphate + Diphosphate, Pyrophosphate + 2-Succinylbenzoyl-CoA in the chloroplast. O-succinylbenzoate:CoA ligase (AMP-forming) (EC 6.2.1.26), encoded by At1g30520. Rhea 17009, 17010; KEGG R04030; MetaNetX MNXR146487. Imported from aragem model, gpr from Uniprot
- 2-Succinylbenzoyl-CoA + 0.448082 prot_standard => H2O, water + 1,4-Dihydroxy-2-naphthoyl-CoA in the chloroplast. 4-(2-carboxyphenyl)-4-oxobutanoyl-CoA dehydratase (cyclizing) (EC 4.1.3.36), no gene assigned. Rhea 26562, 26563; KEGG R07263; MetaNetX MNXR110946. Evidence and GPR from Uniprot or BRENDA
- 2 H2O, water + 2 2-Carboxy-1,4-naphthoquinone + 0.448082 prot_standard => O2, oxygen + 2 1,4-Dihydroxy-2-naphthoate in the chloroplast. (reversible), no gene assigned. KEGG R12254; MetaNetX MNXR163736. Modified to account for stoichiometry; Mechanism unknown
- O2, oxygen + Phylloquinol + Gla protein precursor + CO2, carbon dioxide + 0.448082 prot_standard => H2O, water + Vitamin K1 epoxide + Gla protein in the chloroplast. peptidyl-glutamate 4-carboxylase (2-methyl-3-phytyl-1,4-naphthoquinone-epoxidizing) (EC 4.1.1.90), no gene assigned. KEGG R05144; MetaNetX MNXR109351.
- Gla protein + 0.448082 prot_standard => Gla protein precursor + CO2, carbon dioxide in the chloroplast. recycling of Gla protein precursor; mechanism unknown; required for phylloquinone biosynthesis, no gene assigned.
- O2, oxygen + 2 1,4-Dihydroxy-2-naphthoate + 0.448082 prot_standard => 2 H2O, water + 2 2-Carboxy-1,4-naphthoquinone in the chloroplast. R12254, no gene assigned. KEGG R12254; MetaNetX MNXR163736. Modified to account for stoichiometry; Mechanism unknown
- 4 H+, proton + 1,4-Dihydroxy-2-naphthoate + CoA + 0.448082 prot_standard => H2O, water + 1,4-Dihydroxy-2-naphthoyl-CoA in the chloroplast. 1,4-dihydroxy-2-naphthoyl-CoA hydrolase (reversible) (EC 3.1.2.28), no gene assigned. Rhea 26309, 26310; KEGG R07262; MetaNetX MNXR159798.
- alpha-Ketoglutarate, 2-Oxoglutarate + 2 H+, proton + Isochorismate + 1056.57 prot_Q15KI9 => 2-Succinyl-5-enolpyruvyl-6-hydroxy-3-cyclohexene-1-carboxylate + CO2, carbon dioxide in the chloroplast. 2-succinyl-5-enolpyruvyl-6-hydroxy-3-cyclohexene-1-carboxylate synthase (EC 2.2.1.9), encoded by At1g68890/At1g68900. Rhea 25593, 25594; KEGG R08165; MetaNetX MNXR146404. Imported from aragem model, gpr from Uniprot
- 2-Succinyl-5-enolpyruvyl-6-hydroxy-3-cyclohexene-1-carboxylate + 0.316337 prot_Q15KI9 => Pyruvate + H+, proton + (1R,6R)-6-Hydroxy-2-succinylcyclohexa-2,4-diene-1-carboxylate in the chloroplast. 2-succinyl-6-hydroxy-2,4-cyclohexadiene-1-carboxylate synthase (EC 4.2.99.20), encoded by At1g68890/At1g68900. Rhea 25597, 25598; KEGG R08166; MetaNetX MNXR150168. Imported from aragem model, gpr from Uniprot
- NADPH + H+, proton + Oxidized dithiothreitol + 0.448082 prot_standard => NADP+ + Dithiothreitol in the chloroplast. dithiothreitol reductase; mechanism unknown; required forphylloquinone biosynthesis, no gene assigned.
- (1R,6R)-6-Hydroxy-2-succinylcyclohexa-2,4-diene-1-carboxylate + 0.433019 prot_Q15KI9 => H2O, water + 2-Succinylbenzoate in the chloroplast. (1R,6R)-6-hydroxy-2-succinylcyclohexa-2,4-diene-1-carboxylate hydrolyase (2-succinylbenzoate-forming) (EC 4.2.1.113), encoded by At1g68890/At1g68900. Rhea 10196, 10197; KEGG R04031; MetaNetX MNXR148517. Imported from aragem model, gpr from Uniprot

Genes: At1g30520, At1g68890/At1g68900